# Degradation of aromatic compounds - Methylovirgula ligni
KEGG pathway mlg01220
Organism: Methylovirgula ligni (Prokaryotes > Bacteria > Alphaproteobacteria > Methylovirgula)
Derived from the reference map by orthology, which does not show that the pathway is active here.
Class: Pathway map

Reactions:
- trans-Cinnamate => cis-3-(3-Carboxyethenyl)-3,5-cyclohexadiene-1,2-diol. trans-Cinnamate + Oxygen + NADH + H+ <=> cis-3-(3-Carboxyethenyl)-3,5-cyclohexadiene-1,2-diol + NAD+ (R06783, EC 1.14.12.19). Catalysed by 3-phenylpropionate/trans-cinnamate dioxygenase ferredoxin reductase component: CWB41_06380.
- 2-Oxo-2,3-dihydrofuran-5-acetate => 3-Oxoadipate. 2-Oxo-2,3-dihydrofuran-5-acetate + H2O <=> 3-Oxoadipate (R02991, EC 3.1.1.24). Catalysed by 3-oxoadipate enol-lactonase: pcaD (CWB41_09480).
- Phthalate => cis-4,5-Dihydroxycyclohexa-1(6),2-diene-1,2-dicarboxylate. Phthalate + Oxygen + NADH + H+ <=> cis-4,5-Dihydroxycyclohexa-1(6),2-diene-1,2-dicarboxylate + NAD+ (R03630, EC 1.14.12.7). Catalysed by phthalate 4,5-dioxygenase: CWB41_10140.
- 2-Carboxy-2,5-dihydro-5-oxofuran-2-acetate => 2-Oxo-2,3-dihydrofuran-5-acetate. 2-Carboxy-2,5-dihydro-5-oxofuran-2-acetate <=> 2-Oxo-2,3-dihydrofuran-5-acetate + CO2 (R03470, EC 4.1.1.44). Catalysed by 4-carboxymuconolactone decarboxylase: CWB41_12990.
- Phenylpropanoate => cis-3-(Carboxy-ethyl)-3,5-cyclo-hexadiene-1,2-diol. Phenylpropanoate + Oxygen + NADH + H+ <=> cis-3-(Carboxy-ethyl)-3,5-cyclo-hexadiene-1,2-diol + NAD+ (R06782, EC 1.14.12.19). Catalysed by 3-phenylpropionate/trans-cinnamate dioxygenase ferredoxin reductase component: CWB41_06380.
- 1-Hydroxymethylnaphthalene => 1-Naphthaldehyde. 1-Hydroxymethylnaphthalene + NAD+ <=> 1-Naphthaldehyde + NADH + H+ (R06917, EC 1.1.1.1). Catalysed by alcohol dehydrogenase, propanol-preferring: CWB41_00910.
- (2-Naphthyl)methanol => 2-Naphthaldehyde. (2-Naphthyl)methanol + NAD+ <=> 2-Naphthaldehyde + NADH + H+ (R06927, EC 1.1.1.1). Catalysed by alcohol dehydrogenase, propanol-preferring: CWB41_00910.
